AGORA2 Streptococcus agalactiae GB00893: Exchange/demand reaction
Organism: Streptococcus agalactiae GB00893
471 reactions and 122 genes.

reaction | equation | compartment | EC | gene rule | PMID
DM_atp_c_: Demand for ATP, Cytosolic | ATP + H2O → ADP + H+ + phosphate | cytosol | - | - | -
dreplication: DNA replication | → DNA replication | cytosol | - | (SAG0348_RS113955 or QOR44_RS07790) and (WP_000356901.1 or SAG0348_RS113425) and SAG0348_RS111310 and SAG0348_RS111400 and (SAG0348_RS116910 or SAG0348_RS120625) and SAG0348_RS116420 and SAG0348_RS113835 and (WP_000221690.1 or SAG0348_RS113960) and SAG0348_RS115710 and SAG0348_RS116605 and SAG0348_RS118630 and SAG0348_RS120605 and unknown gene and (gyrB or SAG0348_RS117590 or QOR44_RS03030) and (SAG0348_RS117770 or WP_000838186.1 or WP_000734875.1) and SAG0348_RS116225 and (SAG0348_RS115705 or dnaA) and (WP_001152985.1 or SAG0348_RS117005) and SAG0348_RS115925 and unknown gene and SAG0348_RS111305 and (SAG0348_RS112000 or WP_000246611.1) and SAG0348_RS114330 | -
pbiosynthesis: Protein biosynthesis | → Protein biosynthesis | cytosol | - | SAG0348_RS114800 and SAG0348_RS120135 and SAG0348_RS118930 and SAG0348_RS114840 and SAG0348_RS118955 and (fmt or SAG0348_RS118635) and SAG0348_RS114435 and SAG0348_RS115500 and SAG0348_RS112945 and SAG0348_RS112760 and SAG0348_RS114830 and SAG0348_RS118065 and SAG0348_RS114875 and SAG0348_RS113610 and SAG0348_RS114885 and SAG0348_RS120210 and SAG0348_RS114920 and SAG0348_RS116700 and SAG0348_RS114880 and SAG0348_RS114895 and SAG0348_RS114805 and SAG0348_RS115650 and SAG0348_RS115260 and SAG0348_RS115860 and SAG0348_RS118405 and SAG0348_RS120540 and unknown gene and SAG0348_RS114850 and SAG0348_RS118055 and SAG0348_RS116045 and SAG0348_RS115265 and SAG0348_RS113420 and SAG0348_RS120260 and SAG0348_RS114505 and SAG0348_RS113620 and SAG0348_RS117995 and SAG0348_RS114810 and SAG0348_RS115760 and unknown gene and SAG0348_RS114475 and SAG0348_RS117990 and SAG0348_RS120905 and SAG0348_RS114890 and SAG0348_RS115255 and SAG0348_RS117760 and SAG0348_RS114835 and SAG0348_RS114815 and SAG0348_RS119155 and SAG0348_RS113060 and SAG0348_RS115230 and SAG0348_RS113065 and SAG0348_RS116335 and SAG0348_RS117160 and SAG0348_RS118415 and SAG0348_RS116710 and SAG0348_RS114935 and SAG0348_RS114855 and SAG0348_RS115250 and SAG0348_RS118900 and SAG0348_RS120910 and SAG0348_RS116955 and SAG0348_RS114845 and SAG0348_RS114235 and SAG0348_RS114865 and SAG0348_RS115515 and SAG0348_RS118115 and (SAG0348_RS114870 or SAG0348_RS113140) and SAG0348_RS114820 and SAG0348_RS114825 and SAG0348_RS114925 and SAG0348_RS113615 and SAG0348_RS118905 and SAG0348_RS119700 and SAG0348_RS114900 and SAG0348_RS119835 and SAG0348_RS114860 and SAG0348_RS113430 | -
rtranscription: RNA transcription | → RNA transcription | cytosol | - | SAG0348_RS119950 and (SAG0348_RS117775 or rpoD) and SAG0348_RS119145 and SAG0348_RS119140 and SAG0348_RS114930 and (SAG0348_RS120095 or WP_000754611.1) and SAG0348_RS115900 and SAG0348_RS118210 and SAG0348_RS118145 and SAG0348_RS115920 and SAG0348_RS115905 and unknown genes | -
Boundary reactions, cytosol, leaves the system: 5-deoxyribose; 5-Methylthio-D-ribose; Hydroquinone; Sodium; Biotin; 5-Deoxyadenosine; teichuronic acid (GlcA + GalNac, 45 repeating unit).
Boundary reactions, cytosol, both ways: 4,5-dihydroxy-2,3-pentanedione; Produced biomass; Peptidoglycan polymer (n-1 subunits); Sulfur.
Boundary reactions, extracellular space, both ways: 1-hydroxy S-ibuprofen; 1-hydroxy S-ibuprofen-glucuronide; 1-OH-midazolam-glucuronide; 1-OH-midazolam; meso-2,6-Diaminoheptanedioate; 2-hydroxy-atorvastatin-acid / ortho-hydroxy-atorvastatin acid; 2-hydroxy-atorvastatin-acyl-glucuronide; 2-hydroxy-atorvastatin-lactone / ortho-hydroxy-atorvastatin lactone; 2-hydroxy-atorvastatin-lactone-glucuronide; 2-hydroxy-S-ibuprofen; 2-hydroxy S-ibuprofen-glucuronide; 2-Hydroxycarbamazepine; 2-Hydroxy Carbamazepine Glucuronide; 2-Hydroxymetronidazole; 2-Hydroxymetronidazole Glucuronide; 3-hydroxy S-ibuprofen; 3-hydroxy S-ibuprofen-glucuronide; 3-methoxy-acetaminophen; 3-Hydroxycarbamazepine; 3-Hydroxy Carbamazepine Glucuronide; 3-Hydroxydesloratadine; 3-Hydroxydesloratadine Glucuronide; 3-Hydroxy N-Desethylamiodarone (3-Hydroxy_MDEA) (M8); 3-Hydroxy N-Desethylamiodarone Glucuronide (3-Hydroxy_MDEA_Glc) (M15); 3-Hydroxymorphinan; 3-Hydroxymorphinan O-Glucuronide; 4-Amino-5-hydroxymethyl-2-methylpyrimidine; 4-Dehydroxytempol; 4-Dehydroxytempol 1-O-Glucuronide; 4-OH-midazolam-glucuronide; 4-Hydroxydiclofenac; 4-Hydroxydiclofenac Glucuronide; 4-Hydroxybenzyl Ketoprofen; 4-Hydroxybenzyl Ketoprofen Glucuronide; 4-Hydroxy Levamisole (M1); 4-Hydroxy Levamisole Glucuronide; 4-Hydroxymethamphetamine; 4-Hydroxymethamphetamine Glucuronide; 4-Hydroxypropanolol; 4-Hydroxypropranolol Glucuronide; 4-Hydroxytriazolam; 4-Hydroxy Triazolam Glucuronide; 4-Hydroxyvoriconazole; 4-Hydroxyvoriconazole Glucuronide; 4-OH-midazolam; 5-Hydroxy-Sulfapyridine; 5-Hydroxy-Sulfapyridine-O-Glucuronide; 5-hydroxy-fluvastatin; 5-hydroxy-fluvastatin-glucuronide; 6-beta-OH-gliclazide; 6-beta-OH-gliclazide-glucuronide; 6-hydroxy-fluvastatin; 6-hydroxy-fluvastatin-glucuronide; 7-beta-OH-gliclazide; 7-beta-OH-gliclazide-glucuronide; 7-hydroxy-Efavirenz; 7-hydroxy-Efavirenz Glucuronide; 8,14-Dihydroxyefavirenz; 8,14-Dihydroxyefavirenz Glucuronide; 8-hydroxy-Efavirenz; 8-hydroxy-Efavirenz Glucuronide; chenodeoxycholate; N-Hydroxylated Phenacetin; N-Hydroxylated Phenacetin Glucuronide; R-6-Hydroxywarfarin; R-6-Hydroxywarfarin Glucuronate; R-7-Hydroxywarfarin; R-7-Hydroxy Warfarin Glucuronate; R-8-Hydroxywarfarin; R-8-Hydroxywarfarin Glucuronate; S-4-Hydroxywarfarin; S-4-Hydroxywarfarin Glucuronate; S-6-Hydroxywarfarin; S-6-Hydroxywarfarin Glucuronate; Acetate; Acetyl 4-Aminobenzoylglycine; Acetyl 4-Aminobenzoylglycine Glucuronide; Acetaldehyde; N-acetyl-D-glucosamine; acetaminophen/ paracetamol; Acetaminophen Glucuronide; Acetaminophen glucuronide; N-acetylneuraminate; (R)-Acetoin; Adenine; Adenosylcobalamin; L-alanine; L-alanyl-L-aspartate; L-alanyl-L-glutamine; L-alanyl-L-glutamate; L-alanylglycine; L-alanyl-L-histidine; L-alanyl-L-leucine; L-alanyl-L-threonine; 4-Hydroxyalprazolam; 4-Hydroxyalprazolam Glucuronide; Alpha-Hydroxyalprazolam; Alpha-Hydroxyalprazolam Glucuronide; Desmethylalfentanil (AM14); Desmethylalfentanil Glucuronide (AM14 Glucuronide); AM1c (cyclosporine); AM1c-glucuronide (cyclosporine); N-(4-Hydroxyphenyl)Propanamide (AM5); N-(4-Hydroxyphenyl)Propanamide Glucuronide (AM5 Glucuronide); Desmethylnoralfentanil (AM6); Desmethylnoralfentanil Glucuronide (AM6 Glucuronide); Amiodarone; Carboxylamiodarone (M12); Carboxylamiodarone Glucuronide (M19); Amiodarone Glucuronide (M16); 4-Aminobenzoylglycine; 4-Aminobenzoylglycine Glucuronide; Oxidation Product Of M3 M6; Amantadine M6 Glucuronide; L-arabinose; Arbutin; L-arginine; Arsenobetaine; L-asparagine; L-aspartate; atorvastatin-acid; atorvastatin-acyl-glucuronide / G2; atorvastatin-ether-glucuronide -G1; atorvastatin-lactone; atorvastatin-lactone-ether-glucuronide / G3; (Bis-(P-Hydroxyphenyl)-Pyridyl-2-Methane; Bis-(P-Hydroxy-Phenyl)-Pyridyl-2-Methane Glucuronide; BILR 355; BILR M10; BILR M12; BILR M14; BILR M15; BILR M16; BILR M7; Bosentan; Bosentan Glucuronide; Biotin; benzoate; Benzoic Acid Glucuronide; calcium(2+); S-carboxy ibuprofen; S-carboxy ibuprofen glucuronide; Carbamazepine; Carbamazepine Glucuronide; Cadmium; CD6168; CD6168 Glucuronide; cellobiose; L-cysteinylglycine; Chloramphenicol.
Boundary reactions, extracellular space, both ways: Chloramphenicol 3-Glucuronide; Choline; Cholate; Choline sulfate; Citrate; Chloride; Celecoxib; Carboxycelecoxib; Carboxycelecoxib Glucuronide; Celecoxib Glucuronide; Clopidogrel Carboxylic Acid; Clopidogrel Acyl-Beta-D-Glucuronide; Carbon dioxide; Co2+; L-Carnitine; cerivastatin-M1; cerivastatin-M23; crotonobetaine; Cu2+; cerivastatin-M1-glucuronide; cerivastatin-M23-glucuronide; L-cysteine; Deaminated Amiodarone (M5); Deaminated Amiodarone Glucuronide (M14); Diclofenac; Diclofenac Acyl Glucuronide; deoxycholic acid; Di-N-Desethylamiodarone (DDEA); Di-N-Desethylamiodarone Glucuronide Conjugate (DDEA_Glc); Desmethylastemizole; Desmethylastemozole Glucuronide; Gemcitabine; 2,2-Difluorodeoxyuridine; glycochenodeoxycholate; 1,4-Dihydroxy-2-naphthoate; Diacetyl; Digoxin; Digoxin 16-Glucuronide; Deleobuvir; Deleobuvir Glucuronide; 5-O-Desmethyl Donepezil; 6-O-Desmethyldonepezil; Donepezil Metabolite M11; Donepezil Metabolite M12; Donepezil Metabolite M13; Donepezil Metabolite M14; Donepezil Metabolite M9; Etravarine Dihydroxylated (M4, M5, M6); Etravarine Dihydroxylated Glucuronide; Dihydroxyvoriconazole; Dihydroxyvoriconazole Glucuronide; 2-deoxy-D-ribose; Dextrorphan; Dextrorphan O-Glucuronide; Efavirenz; Efavirenz Glucuronide; Eltrombopag; Eltrombopag Glucuronide (M2); Eltrombopag M3 (Glucuronide Conjugate); Eltrombopag M4 (Glucuronide Conjugate); Estradiol c; Estriol c; Estrone cytosol; Ethanol; Ezetimibe; Ezetimibe Glucuronide; Fe2+; Fe3+; Ferrichrome; Folate; Formate; D-Fructose; fluvastatin; fluvstatin-glucuronide; des-isopropyl-dihydro-fluvastatin-tetranor; des-isopropyl-dihydro-fluvastatin-tetranor-glucuronide; D-Galactose; galactitol; D-Glucosamine; gamma-butyrobetaine; glycocholate; glucuronide-conjugate of 3-methoxy-acetaminophen; D-glucose; D-glucuronate; L-glutamine; Galantamine; Galantamine Glucuronide; L-glutamate; Glycine; Glycyl-L-asparagine; Glycyl-L-aspartate; glycine betaine; Glycerol; Glycerol 3-phosphate; Gly-Cys; Glycyl-L-glutamine; Glycyl-L-glutamate; Glycylleucine; Glycyl-L-methionine; Glycylphenylalanine; Glycylproline; Glycyl-L-tyrosine; Gemfibrozil; Gemfibrozil 1-O-Beta-Glucuronide; Gemfibrozil M1 (4-Ring Hydroxylated Metabolite); Gemfibrozil M2 (Benzyl Alcohol Metabolite); Gemfibrozil M3 (Benzoic Acid Metabolite); M3 Glucuronide; M2 Glucuronide; M1 Glucuronide; glucuronide-thiomethyl-acetaminophen conjugate; proton; Water; Hydrogen sulfide; L-histidine; Hesperetin; Hesperetin 3,7-Diglucuronide; Hesperetin 3-O-Glucuronide (Aglycone Of Hesperidin); Hesperetin 3-O-Sulfate; Hesperetin 3-O-Glucuronide 7-Sulfate; Hesperetin 7-O-Glucuronide (Aglycone Of Hesperidin); Hesperetin 7-O-Sulfate; Hesperetin 7-O-Glucuronide 3-Sulfate; ibuprofen-S; ibuprofen acyl glucuronide; L-isoleucine; Indomethacin; Indomethacin Glucuronide; Indinavir; Indanyl Glucuronide M1; Isosorbide 5-Mononitrate; Isosorbide 5-Mononitrate 2-Beta-D-Glucuronide; potassium; Ketoprofen (2-(3-Benzoylphenyl)Propionic Acid); Ketoprofen Glucuronide; D-lactate; L-lactate; L-leucine; Losartan-E3174/ losartan-M6; Losartan; Losartan-N1-glucuronide; Losartan-M4 (glucuronide derivative); Losartan-N2-glucuronide / Losartan-M7; L-lysine; Maltose; Maltohexaose; maltotriose; D-Mannose; Midazolam; Midazolam Glucuronide.
Boundary reactions, extracellular space, both ways: Midazolam-Glucuronide; D-Methionine; L-methionine; L-methionyl-L-alanine; L-methionine-R-sulfoxide; L-Methionine Sulfoxide; magnesium; Misonidazole; Misonidazole Glucuronide; Mn2+; D-Mannitol; Menaquinone 7; Menaquinone 8; Morphine; Morphine 3-Glucuronide; Morphine 6-Glucuronide; Metronidazole; Metronidazole Beta-D-Glucuronide; Sodium; Nicotinate; Ammonium; Nisoldipine (M5); Nisoldipine (M5) Glucuronide; Norverapamil; Norverapamil Glucuronide; O2; O-Desmethylepigalantamine; O-Desmethylepigalantamine Glucuronide; O-Desmethylgalantamine; O-Desmethylgalantamine Glucuronide; Etravarine Monohydroxylated (M1, M2, M3); Etravarine Monohydroxylated Glucuronide (M7); P-Hydroxyphenobarbital; Phenobarbital O-Glucuronide; Ornithine; L-phenylalanine; Protoheme; p-hydroxyphenylpropionic acid; 3-(3-Hydroxyphenyl)Propionate Glucuronide; Phenacetin Glucuronide; hydrogenphosphate; (R)-Pantothenate; L-proline; Probenecid; Probenecid Acyl Beta-D-Glucuronide; Prontosil; Prontosil Glucuronide; Propranolol; Propranolol Glucuronide; Paroxetine Mi; Paroxetine Mii; Paroxetine Mii Glucuronide; Paroxetine Mi Glucuronide; Putrescine; pitavastatin; pitavastatin-glucuronide; pullulan (n=1200 repeat units, alpha-1,4 and alph-1,6 bounds); pravastatin; pravastatin glucuronide; Ubiquinone-8; R406; Lactam N-Glucuronide Of R406; R529; Glucuronide R529; Regorafenib; Repaglinide; Repaglinide Acyl-Beta-D-Glucuronide; D-ribose; Riboflavin; SKF 104557 (N-Despropyl Ropinirole); SKF 104557 Carbamyl Glucuronide; SKF 96990; SKF 96990 Glucuronide; Hydroxy Ropinirole; SKF 89124 Glucuronide; rosuvastatin; rosuvastatin-glucuronide; Salicin; Sb-611855 (Intermediate Of M3); Sb_Y (Intermediate Of M4); D-glucitol; SCH 488128; SCH 57871; SCH 57871 Glucuronide; L-serine; Nw 1689 (N-Dealkylated Safinamide); Nw 1689 Acyl Glucuronide; Sulfathiazole; Sulfathiazole Glucuronide; simvastatin-acyl-glucuronide; 2-Sulfamoylacetylphenol; 2-Sulfamoylacetylphenol Glucuronide; simvastatin dihydroxy acid form; SN-38; SN38 glucuronide; sulfate; Spermidine; Sulfinpyrazone; Sulfinpyrazone Glucuronide; Sulfinpyrazone Sulfone; Sulfinpyrazone Sulfone Glucuronide; Sitagliptin; Sitagliptin M3 (Ether Glucuronide Conjugate Of A Hydroxylated Derivative); Sitagliptin M4 (N-Carbomyl Glucuronide Conjugate); Succinate; Sucrose; N-(2-Methyl-3-Chlorophenyl)-Anthranilic Acid; Taurine; taurocholate; taurochenodeoxycholate; Taurodeoxycholic acid; Troglitazone; Troglitazone Glucuronide; Thiamin; L-threonine; thiomethyl-sulphoxide-conjugate-acetaminophen; Tolfenamic Acid; Tolfenamic Acid 1A; Tolfenamic Acid 1B; Tolfenamic Acid 1X; Tolfenamic Acid 2; Tolfenamic Acid 2A; Tolfenamic Acid 3; Tolfenamic Acid 4; N-(2-Hydroxymethyl-3-Chlorophenyl)-Anthranilic Acid; N-(2-Hydroxymethyl-3-Chloro-4-Hydroxyphenyl)-Anthranilic Acid; N-(2-Formyl-3-Chlorophenyl) Anthranilic Acid; N-(2-Methyl-3- Chloro-4-Hydroxyphenyl)-Anthranilic Acid; Tolfenamic Acid M4A; N-(2-Methyl-3-Chloro-5-Hydroxyphenyl)-Anthranilic Acid; Tolfenamic Acid M5A; Tolfenamic Acid M5B; N-(2-Carboxy-3-Chlorophenyl)-Anthranilic Acid; N-(2-Methyl-3-Chloro-4-Metoxyphenyl)-Anthranilic Acid; Telmisartan; Telmisartan Glucuronide; thiomethyl-conjugate-acetaminophen; Tolcapone; Tolcapone N-Acetyl Amino Metabolite; Tolcapone N-Acetyl Amino Glucuronide; Tolcapone Amine Derivative; Tolcapone Amine Glucuronide; Tolcapone 3-Beta-D-Glucuronide; Tempol 1-O-Glucuronide And 4-O-Glucoside; Tempol 4-O-Glucoside; Tempol 4-O-Glucuronide; Tempol Hydroxylamine; Trehalose; L-tryptophan; thiomethyl-sulphoxide-acetaminophen-glucuronide.
Boundary reactions, extracellular space, both ways: L-tyrosine; uracil; Urea; L-valine; Xanthine; Zinc.

Genes: SAG0348_RS113955, QOR44_RS07790, WP_000356901.1, SAG0348_RS113425, SAG0348_RS111310, SAG0348_RS111400, SAG0348_RS116910, SAG0348_RS120625, SAG0348_RS116420, SAG0348_RS113835, WP_000221690.1, SAG0348_RS113960, SAG0348_RS115710, SAG0348_RS116605, SAG0348_RS118630, SAG0348_RS120605, gyrB, SAG0348_RS117590, QOR44_RS03030, SAG0348_RS117770, WP_000838186.1, WP_000734875.1, SAG0348_RS116225, SAG0348_RS115705, dnaA, WP_001152985.1, SAG0348_RS117005, SAG0348_RS115925, SAG0348_RS111305, SAG0348_RS112000, WP_000246611.1, SAG0348_RS114330, SAG0348_RS114800, SAG0348_RS120135, SAG0348_RS118930, SAG0348_RS114840, SAG0348_RS118955, fmt, SAG0348_RS118635, SAG0348_RS114435, SAG0348_RS115500, SAG0348_RS112945, SAG0348_RS112760, SAG0348_RS114830, SAG0348_RS118065, SAG0348_RS114875, SAG0348_RS113610, SAG0348_RS114885, SAG0348_RS120210, SAG0348_RS114920, SAG0348_RS116700, SAG0348_RS114880, SAG0348_RS114895, SAG0348_RS114805, SAG0348_RS115650, SAG0348_RS115260, SAG0348_RS115860, SAG0348_RS118405, SAG0348_RS120540, SAG0348_RS114850, SAG0348_RS118055, SAG0348_RS116045, SAG0348_RS115265, SAG0348_RS113420, SAG0348_RS120260, SAG0348_RS114505, SAG0348_RS113620, SAG0348_RS117995, SAG0348_RS114810, SAG0348_RS115760, SAG0348_RS114475, SAG0348_RS117990, SAG0348_RS120905, SAG0348_RS114890, SAG0348_RS115255, SAG0348_RS117760, SAG0348_RS114835, SAG0348_RS114815, SAG0348_RS119155, SAG0348_RS113060, SAG0348_RS115230, SAG0348_RS113065, SAG0348_RS116335, SAG0348_RS117160, SAG0348_RS118415, SAG0348_RS116710, SAG0348_RS114935, SAG0348_RS114855, SAG0348_RS115250, SAG0348_RS118900, SAG0348_RS120910, SAG0348_RS116955, SAG0348_RS114845, SAG0348_RS114235, SAG0348_RS114865, SAG0348_RS115515, SAG0348_RS118115, SAG0348_RS114870, SAG0348_RS113140, SAG0348_RS114820, SAG0348_RS114825, SAG0348_RS114925, SAG0348_RS113615, SAG0348_RS118905, SAG0348_RS119700, SAG0348_RS114900, SAG0348_RS119835, SAG0348_RS114860, SAG0348_RS113430, SAG0348_RS119950, SAG0348_RS117775, rpoD, SAG0348_RS119145, SAG0348_RS119140, SAG0348_RS114930, SAG0348_RS120095, WP_000754611.1, SAG0348_RS115900, SAG0348_RS118210, SAG0348_RS118145, SAG0348_RS115920, SAG0348_RS115905